1,3-propanediol biosynthesis (engineered) in an organism or community that the file does not name
Subsystem of Rectum.out.p_ctg.gfa.seq.fa.len.circular.fa.121 (ParkinsonLab/ChickenGIT_modeling), a genome-scale metabolic model of an organism or community that the file does not name. It holds 25 reactions and 4 genes.

reaction | equation | compartment | EC | gene rule | PMID
rxn00558_c0: D-glucose-6-phosphate aldose-ketose-isomerase | D-glucose-6-phosphate <-> D-fructose-6-phosphate | cytosol | 5.3.1.9 | Rectum_out_p_ctg_gfa_seq_fa_len_circular_654085_652835 | -
rxn00545_c0: ATP:D-fructose-6-phosphate 1-phosphotransferase | ATP + D-fructose-6-phosphate -> H+ + ADP + D-fructose-1,6-bisphosphate | cytosol | 2.7.1.11 | Rectum_out_p_ctg_gfa_seq_fa_len_circular_604693_603560 | -
rxn00786_c0: D-fructose-1,6-bisphosphate D-glyceraldehyde-3-phosphate-lyase (glycerone-phosphate-forming) | D-fructose-1,6-bisphosphate <-> Glycerone-phosphate + Glyceraldehyde3-phosphate | cytosol | 4.1.2.13, 4.1.2.7 | Rectum_out_p_ctg_gfa_seq_fa_len_circular_541014_540094 | -
rxn00611_c0: sn-Glycerol-3-phosphate:NAD+ 2-oxidoreductase | H+ + NADH + Glycerone-phosphate -> NAD + Glycerol-3-phosphate | cytosol | 1.1.1.8 | Rectum_out_p_ctg_gfa_seq_fa_len_circular_278335_279297 | -
rxn01334_c0: Sedoheptulose 1,7-bisphosphate D-glyceraldehyde-3-phosphate-lyase | Sedoheptulose 1,7-bisphosphate <-> Glycerone-phosphate + D-Erythrose4-phosphate | cytosol | 4.1.2.13, 4.1.2.7 | Rectum_out_p_ctg_gfa_seq_fa_len_circular_541014_540094 | -
rxn01870_c0: D-Fructose 1-phosphate D-glyceraldehyde-3-phosphate-lyase | D-fructose-1-phosphate <-> Glycerone-phosphate + D-Glyceraldehyde | cytosol | 4.1.2.13, 4.1.2.7 | Rectum_out_p_ctg_gfa_seq_fa_len_circular_541014_540094 | -
rxn15116_c0: beta-D-fructose-1,6-bisphosphate D-glyceraldehyde-3-phosphate-lyase (glycerone-phosphate-forming) | 1,6-di-O-phosphonato-beta-D-fructofuranose <-> Glycerone-phosphate + Glyceraldehyde3-phosphate | cytosol | 4.1.2.13, 4.1.2.7 | Rectum_out_p_ctg_gfa_seq_fa_len_circular_541014_540094 | -
rxn00554_c0: CTP:D-fructose-6-phosphate 1-phosphotransferase | CTP + D-fructose-6-phosphate -> H+ + CDP + D-fructose-1,6-bisphosphate | cytosol | 2.7.1.11 | Rectum_out_p_ctg_gfa_seq_fa_len_circular_604693_603560 | -
rxn00556_c0: UTP:D-fructose-6-phosphate 1-phosphotransferase | UTP + D-fructose-6-phosphate -> H+ + UDP + D-fructose-1,6-bisphosphate | cytosol | 2.7.1.11 | Rectum_out_p_ctg_gfa_seq_fa_len_circular_604693_603560 | -
rxn00557_c0: ITP:D-fructose-6-phosphate 1-phosphotransferase | ITP + D-fructose-6-phosphate -> H+ + IDP + D-fructose-1,6-bisphosphate | cytosol | 2.7.1.11 | Rectum_out_p_ctg_gfa_seq_fa_len_circular_604693_603560 | -
rxn02380_c0: beta-D-Glucose 6-phosphate ketol-isomerase | beta-D-Glucose 6-phosphate <-> D-fructose-6-phosphate | cytosol | 5.3.1.9 | Rectum_out_p_ctg_gfa_seq_fa_len_circular_654085_652835 | -
rxn01343_c0: ATP:Sedoheptulose 7-phosphate 1-phosphotransferase | ATP + Sedoheptulose7-phosphate -> H+ + ADP + Sedoheptulose 1,7-bisphosphate | cytosol | 2.7.1.11 | Rectum_out_p_ctg_gfa_seq_fa_len_circular_604693_603560 | -
rxn01346_c0: CTP:Sedoheptulose 7-phosphate 1-phosphotransferase | CTP + Sedoheptulose7-phosphate -> H+ + CDP + Sedoheptulose 1,7-bisphosphate | cytosol | 2.7.1.11 | Rectum_out_p_ctg_gfa_seq_fa_len_circular_604693_603560 | -
rxn01347_c0: UTP:Sedoheptulose 7-phosphate 1-phosphotransferase | UTP + Sedoheptulose7-phosphate -> H+ + UDP + Sedoheptulose 1,7-bisphosphate | cytosol | 2.7.1.11 | Rectum_out_p_ctg_gfa_seq_fa_len_circular_604693_603560 | -
rxn01348_c0: ITP:Sedoheptulose 7-phosphate 1-phosphotransferase | ITP + Sedoheptulose7-phosphate -> H+ + IDP + Sedoheptulose 1,7-bisphosphate | cytosol | 2.7.1.11 | Rectum_out_p_ctg_gfa_seq_fa_len_circular_604693_603560 | -
rxn01977_c0: alpha-D-Glucose 6-phosphate ketol-isomerase | D-glucose-6-phosphate <-> beta-D-Glucose 6-phosphate | cytosol | 5.3.1.9 | Rectum_out_p_ctg_gfa_seq_fa_len_circular_654085_652835 | -
rxn02314_c0: ATP:D-tagatose-6-phosphate 1-phosphotransferase | ATP + D-Tagatose 6-phosphate -> H+ + ADP + D-Tagatose 1,6-biphosphate | cytosol | 2.7.1.11 | Rectum_out_p_ctg_gfa_seq_fa_len_circular_604693_603560 | -
rxn02315_c0: CTP:D-Tagatose 6-phosphate 1-phosphotransferase | CTP + D-Tagatose 6-phosphate -> H+ + CDP + D-Tagatose 1,6-biphosphate | cytosol | 2.7.1.11 | Rectum_out_p_ctg_gfa_seq_fa_len_circular_604693_603560 | -
rxn02316_c0: UTP:D-Tagatose 6-phosphate 1-phosphotransferase | UTP + D-Tagatose 6-phosphate -> H+ + UDP + D-Tagatose 1,6-biphosphate | cytosol | 2.7.1.11 | Rectum_out_p_ctg_gfa_seq_fa_len_circular_604693_603560 | -
rxn02317_c0: ITP:D-Tagatose 6-phosphate 1-phosphotransferase | ITP + D-Tagatose 6-phosphate -> H+ + IDP + D-Tagatose 1,6-biphosphate | cytosol | 2.7.1.11 | Rectum_out_p_ctg_gfa_seq_fa_len_circular_604693_603560 | -
rxn15364_c0: alpha-D-Glucose 6-phosphate ketol-isomerase | 6-O-phosphonato-alpha-D-glucopyranose <-> 6-O-phosphonato-beta-D-fructofuranose | cytosol | 5.3.1.9 | Rectum_out_p_ctg_gfa_seq_fa_len_circular_654085_652835 | -
rxn15063_c0: CTP:D-fructose-6-phosphate 1-phosphotransferase | CTP + 6-O-phosphonato-beta-D-fructofuranose -> H+ + CDP + 1,6-di-O-phosphonato-beta-D-fructofuranose | cytosol | 2.7.1.11 | Rectum_out_p_ctg_gfa_seq_fa_len_circular_604693_603560 | -
rxn15065_c0: UTP:D-fructose-6-phosphate 1-phosphotransferase | UTP + 6-O-phosphonato-beta-D-fructofuranose -> H+ + UDP + 1,6-di-O-phosphonato-beta-D-fructofuranose | cytosol | 2.7.1.11 | Rectum_out_p_ctg_gfa_seq_fa_len_circular_604693_603560 | -
rxn15066_c0: ITP:D-fructose-6-phosphate 1-phosphotransferase | ITP + 6-O-phosphonato-beta-D-fructofuranose -> H+ + IDP + 1,6-di-O-phosphonato-beta-D-fructofuranose | cytosol | 2.7.1.11 | Rectum_out_p_ctg_gfa_seq_fa_len_circular_604693_603560 | -
rxn15493_c0: ATP:D-fructose-6-phosphate 1-phosphotransferase | ATP + 6-O-phosphonato-beta-D-fructofuranose -> H+ + ADP + 1,6-di-O-phosphonato-beta-D-fructofuranose | cytosol | 2.7.1.11 | Rectum_out_p_ctg_gfa_seq_fa_len_circular_604693_603560 | -

Genes: Rectum_out_p_ctg_gfa_seq_fa_len_circular_604693_603560, Rectum_out_p_ctg_gfa_seq_fa_len_circular_654085_652835, Rectum_out_p_ctg_gfa_seq_fa_len_circular_278335_279297, Rectum_out_p_ctg_gfa_seq_fa_len_circular_541014_540094